Valine, leucine, and isoleucine metabolism in Escherichia coli O104 H4 str GOS1
Subsystem of AGORA2 Escherichia coli O104 H4 str GOS1, a genome-scale metabolic model of Escherichia coli O104 H4 str GOS1, version 2.01. It holds 32 reactions and 38 genes.

1. acyl-CoA dehydrogenase (Isobutiryl-CoA) (ACOADH2), EC 1.3.8.1
   2 isobutyryl-CoA(4-) + O2 => 2 2-Methylprop-2-enoyl-CoA + 2 Water  (cytosol)
   Genes: IQ3_RS0119165

2. (2S)-alpha-Leucine 2,3-aminomutase (ALAM)
   L-leucine <=> (3R)-beta-Leucine  (cytosol)
   Genes: IQ3_RS0106820

3. dihydroxy-acid dehydratase (2,3-dihydroxy-3-methylbutanoate) (DHAD1), EC 4.2.1.9
   (R)-2,3-Dihydroxy-3-methylbutanoate => 3-methyl-2-oxobutanoate + Water  (cytosol)
   Genes: 1038927.4.3112.peg

4. 3-methyl-2-oxobutanoate synthase (3MOBS), EC 2.3.3.13, 4.1.3.12
   3-Carboxy-3-hydroxy-4-methylpentanoate + Coenzyme A + proton <=> 3-methyl-2-oxobutanoate + Acetyl-CoA + Water  (cytosol)
   Genes: 1038927.4.1073.peg

5. Valine Transaminase (VALTA), EC 2.6.1.42, 2.6.1.6
   2-Oxoglutarate + L-valine <=> 3-methyl-2-oxobutanoate + L-glutamate  (cytosol)
   Genes: 1038927.4.3111_18.peg

6. Valine-pyruvate aminotransferase, reversible (VPAMTr), EC 2.6.1.66
   Pyruvate + L-valine <=> 3-methyl-2-oxobutanoate + L-alanine  (cytosol)
   Genes: 1038927.4.3453.peg

7. Isoleucine Transaminase (ILETA), EC 2.6.1.42
   2-Oxoglutarate + L-isoleucine <=> 3-methyl-2-oxopentanoate + L-glutamate  (cytosol)
   Genes: 1038927.4.3111_18.peg

8. 2-oxoisovalerate dehydrogenase (acylating; 3-methyl-2-oxopentanoate) (OIVD3), EC 1.2.1.25
   3-methyl-2-oxopentanoate + Coenzyme A + Nicotinamide adenine dinucleotide => 2-methylbutanoyl-CoA(4-) + Carbon dioxide + Nicotinamide adenine dinucleotide - reduced  (cytosol)

9. (S)-2-methylbutanoyl-CoA:oxygen 2,3-oxidoreductase (ACOAD20), EC 1.3.8.1
   2 2-methylbutanoyl-CoA(4-) + O2 => 2 2-methylcrotonoyl-CoA(4-) + 2 Water  (cytosol)
   Genes: IQ3_RS0119165

10. Leucine Transaminase (LEUTA), EC 2.6.1.42, 2.6.1.6, 2.6.1.67
   2-Oxoglutarate + L-leucine <=> 4-methyl-2-oxopentanoate + L-glutamate  (cytosol)
   Genes: 1038927.4.3111_18.peg

11. 2-oxoisovalerate dehydrogenase (acylating; 4-methyl-2-oxopentaoate) (OIVD1r), EC 1.2.1.25
   4-methyl-2-oxopentanoate + Coenzyme A + Nicotinamide adenine dinucleotide <=> Carbon dioxide + Isovaleryl-CoA + Nicotinamide adenine dinucleotide - reduced  (cytosol)

12. 3 hydroxyisobutyrate dehydrogenase (HIBD), EC 1.1.1.31
   3-hydroxy-2-methylpropanoate + Nicotinamide adenine dinucleotide => 2-methyl-3-oxopropanoate + proton + Nicotinamide adenine dinucleotide - reduced  (cytosol)
   Genes: IQ3_RS0100405 or IQ3_RS0101005

13. (2R,3S)-3-methylmalate:NAD+ oxidoreductase (IPMD2)
   D-erythro-3-Methylmalate + Nicotinamide adenine dinucleotide => 2-Oxobutanoate + Carbon dioxide + Nicotinamide adenine dinucleotide - reduced  (cytosol)
   Genes: 1038927.4.1072.peg

14. (S)-2-Aceto-2-hydroxybutanoate pyruvate-lyase (carboxylating) (ACHBPL), EC 2.2.1.6
   2-Oxobutanoate + Hydroxy ethyl Thiamin diphosphate <=> (S)-2-Aceto-2-hydroxybutanoate + Thiamine diphosphate  (cytosol)
   Genes: 1038927.4.1003_6.peg or 1038927.4.1004_7.peg or 1038927.4.1077_6.peg or 1038927.4.1078_7.peg or 1038927.4.3109_6.peg or 1038927.4.3110_7.peg

15. (S)-2-Aceto-2-hydroxybutanoate isomerase (2AHBUTI), EC 1.1.1.86, 5.4.99.3
   (S)-2-Aceto-2-hydroxybutanoate <=> (R)-3-Hydroxy-3-methyl-2-oxopentanoate  (cytosol)
   Genes: (WP_001387186.1 or IQ3_RS0115770) or (IQ3_RS0115770 or WP_001387186.1)

16. (R)-2,3-Dihydroxy-3-methylpentanoate:NADP+ oxidoreductase (23DHMPO), EC 1.1.1.86
   (R)-2,3-Dihydroxy-3-methylpentanoate + Nicotinamide adenine dinucleotide phosphate <=> (R)-3-Hydroxy-3-methyl-2-oxopentanoate + proton + Nicotinamide adenine dinucleotide phosphate - reduced  (cytosol)
   Genes: (WP_001387186.1 or IQ3_RS0115770) or (WP_001387186.1 or IQ3_RS0115770)

17. ketol-acid reductoisomerase (2-Acetolactate) (KARA2), EC 1.1.1.86
   (S)-2-Aceto-2-hydroxybutanoate + proton + Nicotinamide adenine dinucleotide phosphate - reduced <=> (R)-2,3-Dihydroxy-3-methylpentanoate + Nicotinamide adenine dinucleotide phosphate  (cytosol)
   Genes: 1038927.4.3115.peg

18. Dihydroxy-acid dehydratase (2,3-dihydroxy-3-methylpentanoate) (DHAD2), EC 4.2.1.9
   (R)-2,3-Dihydroxy-3-methylpentanoate => 3-methyl-2-oxopentanoate + Water  (cytosol)
   Genes: 1038927.4.3112.peg

19. pyruvatethiamin diphosphate acetaldehydetransferase (ACLS_a), EC 2.2.1.6
   proton + Pyruvate + Thiamine diphosphate => Carbon dioxide + Hydroxy ethyl Thiamin diphosphate  (cytosol)
   Genes: ((IQ3_RS0105500 or IQ3_RS0115745 or IQ3_RS0105160 or WP_001252744.1 or IQ3_RS01000000127960) and (IQ3_RS0105495 or IQ3_RS0115740 or IQ3_RS0105155)) or (IQ3_RS0105665 or WP_000003820.1) or (WP_001387298.1 or WP_000168480.1)

20. 2-Acetolactate pyruvate-lyase (carboxylating) (ACLS_b), EC 2.2.1.6
   (S)-2-Acetolactate + Thiamine diphosphate <=> Hydroxy ethyl Thiamin diphosphate + Pyruvate  (cytosol)
   Genes: 1038927.4.1003_6.peg or 1038927.4.1004_7.peg or 1038927.4.1077_6.peg or 1038927.4.1078_7.peg or 1038927.4.3109_6.peg or 1038927.4.3110_7.peg

21. acetolactate synthase (ACLS), EC 2.2.1.6
   proton + 2 Pyruvate => (S)-2-Acetolactate + Carbon dioxide  (cytosol)
   Genes: WP_001387298.1 or WP_000168480.1

22. (S)-2-Acetolactate isomerase (ALACI), EC 5.4.99.3, 1.1.1.86
   (S)-2-Acetolactate <=> 2-Oxo-3-hydroxyisovalerate  (cytosol)
   Genes: 1038927.4.3115.peg

23. ketol-acid reductoisomerase (2,3-dihydroxy-3-methylbutanoate) (KARA3), EC 1.1.1.86
   (R)-2,3-Dihydroxy-3-methylbutanoate + Nicotinamide adenine dinucleotide phosphate <=> 2-Oxo-3-hydroxyisovalerate + proton + Nicotinamide adenine dinucleotide phosphate - reduced  (cytosol)
   Genes: 1038927.4.3115.peg

24. ketol-acid reductoisomerase (2,3-dihydroxy-3-methylbutanoate) (KARA1), EC 1.1.1.86
   (R)-2,3-Dihydroxy-3-methylbutanoate + Nicotinamide adenine dinucleotide phosphate <=> (S)-2-Acetolactate + proton + Nicotinamide adenine dinucleotide phosphate - reduced  (cytosol)
   Genes: 1038927.4.3115.peg

25. Lipoamide synthase (LPAMS), EC 1.2.4.1
   S-Acetyldihydrolipoamide + Thiamine diphosphate => Hydroxy ethyl Thiamin diphosphate + lipoamide  (cytosol)
   Genes: WP_000003820.1 or IQ3_RS0105665

26. 3-isopropylmalate dehydrogenase (EC 1.1.1.85) (IPMDr)
   3-Carboxy-2-hydroxy-4-methylpentanoate + Nicotinamide adenine dinucleotide <=> 3-Carboxy-4-methyl-2-oxopentanoate + proton + Nicotinamide adenine dinucleotide - reduced  (cytosol)
   Genes: 1038927.4.1072.peg

27. 2-Oxo-4-methyl-3-carboxypentanoate decarboxylation (OMCDC), EC 1.1.1.85
   3-Carboxy-4-methyl-2-oxopentanoate + proton => 4-methyl-2-oxopentanoate + Carbon dioxide  (cytosol)

28. 3-isopropylmalate dehydratase (IPPMIa), EC 4.2.1.33
   3-Carboxy-2-hydroxy-4-methylpentanoate <=> 2-Isopropylmaleate + Water  (cytosol)
   Genes: 1038927.4.1070_16.peg or 1038927.4.1071_15.peg

29. 2-isopropylmalate hydratase (IPPMIb), EC 4.2.1.33
   2-Isopropylmaleate + Water <=> 3-Carboxy-3-hydroxy-4-methylpentanoate  (cytosol)
   Genes: 1038927.4.1070_16.peg or 1038927.4.1071_15.peg

30. 2-Methylacetyl-CoA thiolase (MACCOAT), EC 2.3.1.16
   2-methylacetoacetyl-CoA(4-) + Coenzyme A => Acetyl-CoA + Propanoyl-CoA  (cytosol)
   Genes: WP_000531990.1 or IQ3_RS0101010 or IQ3_RS0100400 or WP_000438788.1

31. Methylmalonyl Coenzyme A Decarboxylase (MMCD), EC 4.1.1.9
   proton + (S)-methylmalonyl-CoA(5-) => Carbon dioxide + Propanoyl-CoA  (cytosol)
   Genes: WP_000122080.1 or IQ3_RS0125310

32. (2R,3S)-2-methylmalyl-CoA hydro-lyase (2-methylfumaryl-CoA-forming) (MMCOAHL)
   L-erythro-3-Methylmalyl-CoA <=> Water + proton + Mesaconyl-CoA  (cytosol)
   Genes: IQ3_RS0101005 or IQ3_RS0100405

Genes: WP_001387186.1, IQ3_RS0115770, 1038927.4.1073.peg, 1038927.4.1003_6.peg, 1038927.4.1004_7.peg, 1038927.4.1077_6.peg, 1038927.4.1078_7.peg, 1038927.4.3109_6.peg, 1038927.4.3110_7.peg, WP_001387298.1, WP_000168480.1, IQ3_RS0105500, IQ3_RS0115745, IQ3_RS0105160, WP_001252744.1, IQ3_RS01000000127960, IQ3_RS0105495, IQ3_RS0115740, IQ3_RS0105155, IQ3_RS0105665, WP_000003820.1, IQ3_RS0119165, 1038927.4.3115.peg, IQ3_RS0106820, 1038927.4.3112.peg, IQ3_RS0100405, IQ3_RS0101005, 1038927.4.3111_18.peg, 1038927.4.1072.peg, 1038927.4.1070_16.peg, 1038927.4.1071_15.peg, WP_000531990.1, IQ3_RS0101010, IQ3_RS0100400, WP_000438788.1, WP_000122080.1, IQ3_RS0125310, 1038927.4.3453.peg